Riboflavin metabolism in Lactiplantibacillus plantarum WCFS1
Subsystem of LPL_RA2 (Devlin-Moyer/macaw), a genome-scale metabolic model of Lactiplantibacillus plantarum WCFS1. It holds 9 reactions and 15 genes.

reaction | equation | compartment | EC | gene rule | PMID
R00425: GTP 7,8-8,9-dihydrolase (diphosphate-forming) | 3 H2O + GTP ⇌ Diphosphate + Formate + 2,5-Diamino-6-(5-phospho-D-ribosylamino)pyrimidin-4(3H)-one | system | 3.5.4.25 | lp_1437 | -
R07281: D-ribulose 5-phosphate formate-lyase (L-3,4-dihydroxybutan-2-one 4-phosphate-forming) | D-Ribulose 5-phosphate ⇌ Formate + L-3,4-Dihydroxybutan-2-one 4-phosphate | system | 4.1.99.12 | lp_1437 | -
R04457: 5-amino-6-(D-ribitylamino)uracil butanedionetransferase | 5-Amino-6-(1-D-ribitylamino)uracil + L-3,4-Dihydroxybutan-2-one 4-phosphate ⇌ 2 H2O + Orthophosphate + 6,7-Dimethyl-8-(D-ribityl)lumazine | system | 2.5.1.78 | lp_1438 | -
R05705: FMNH2:NAD+ oxidoreductase | NAD+ + Reduced FMN ⇌ NADH + FMN + H+ | system | 1.5.1.36, 1.5.1.39, 1.5.1.41, 1.5.1.42 | lp_0829 | -
R00161: ATP:FMN adenylyltransferase | ATP + FMN ⇌ Diphosphate + FAD | system | 2.7.7.2 | lp_2031 or lp_0850 | -
R00548: riboflavin-5-phosphate phosphohydrolase | H2O + FMN ⇌ Orthophosphate + Riboflavin | system | 3.1.3.2, 3.1.3.102 | lp_0395 or lp_2913 or lp_1876 or lp_0824 | -
R00549: ATP:riboflavin 5'-phosphotransferase | ATP + Riboflavin ⇌ ADP + FMN | system | 2.7.1.26 | lp_2031 or lp_0850 | -
R05706: FMNH2:NADP+ oxidoreductase | NADP+ + Reduced FMN ⇌ NADPH + FMN + H+ | system | 1.5.1.38, 1.5.1.39, 1.5.1.- | lp_0829 | -
R07280: 5-amino-6-(5-phospho-D-ribitylamino)uracil phosphohydrolase | H2O + 5-Amino-6-(5'-phospho-D-ribitylamino)uracil ⇌ Orthophosphate + 5-Amino-6-(1-D-ribitylamino)uracil | system | 3.1.3.104 | lp_0395 or lp_2913 or lp_1876 or lp_0824 or lp_1723 or lp_0805 or lp_0475 or lp_0397 or lp_3537 or lp_2759 | -